Transport, Outer Membrane in an organism or community that the file does not name
Subsystem of iECO26_1355 (pascalaldo/bigg_models_data), a genome-scale metabolic model of an organism or community that the file does not name. It holds 47 reactions and 25 genes.

reaction | equation | compartment | EC | gene rule | PMID
14GLUCANtexi: 1,4-alpha-D-glucan transport via diffusion (extracellular to periplasm) irreversible | 1,4-alpha-D-glucan [extracellular space] => 1,4-alpha-D-glucan [periplasm] | several | 2.4.1.161 | ECO26_5151 | -
ACNAMtex: N-acetylneuraminate transport via diffusion (extracellular to periplasm) | N-Acetylneuraminate [extracellular space] <=> N-Acetylneuraminate [periplasm] | several | - | ECO26_5508 or ECO26_1056 or ECO26_3142 | -
ADNtex: adenosine transport via diffusion (extracellular to periplasm) | Adenosine [extracellular space] <=> Adenosine [periplasm] | several | - | ECO26_0443 | -
ADOCBLtonex: Adenosylcobalimin transport via ton system (extermal) | H+ [periplasm] + Adenosylcobalamin [extracellular space] => Adenosylcobalamin [periplasm] + H+ [cytosol] | several | - | ECO26_5083 and (ECO26_1764 and ECO26_4111 and ECO26_4112) | -
ARBTNtex: aerobactin secretion (to extracellular) | H+ [periplasm] + aerobactin minus Fe3 [periplasm] => aerobactin minus Fe3 [extracellular space] + H+ [cytosol] | several | - | - | -
ARBTNtonex: aerobactin transport via ton system (extracellular) | Aerobactin [extracellular space] + H+ [periplasm] => H+ [cytosol] + Aerobactin [periplasm] | several | - | - | -
CBItonex: Cobinamide transport via ton system (extermal) | H+ [periplasm] + Cobinamide [extracellular space] => Cobinamide [periplasm] + H+ [cytosol] | several | - | ECO26_5083 and (ECO26_1764 and ECO26_4111 and ECO26_4112) | -
CBL1tonex: Cob(1)alamin transport via ton system (extermal) | Cob(I)alamin [extracellular space] + H+ [periplasm] => Cob(I)alamin [periplasm] + H+ [cytosol] | several | - | ECO26_5083 and (ECO26_1764 and ECO26_4111 and ECO26_4112) | -
CMtpp: Chloramphenicol transport via TolC system | H+ [periplasm] + Chloramphenicol [periplasm] => Chloramphenicol [extracellular space] + H+ [cytosol] | several | - | ECO26_0497 and ECO26_3513 and ECO26_4136 | -
CPGNtonex: Coprogen transport via ton system (extracellular) | coprogen [extracellular space] + H+ [periplasm] => coprogen [periplasm] + H+ [cytosol] | several | - | ECO26_1435 and (ECO26_1764 and ECO26_4111 and ECO26_4112) | -
CUt3: copper transport out via proton antiport | Cu+ [cytosol] + H+ [extracellular space] => Cu+ [extracellular space] + H+ [cytosol] | several | - | ECO26_0644 and ECO26_0645 and ECO26_0646 and ECO26_0647 | -
DADNtex: deoxyadenosine transport via diffusion (extracellular to periplasm) | Deoxyadenosine [extracellular space] <=> Deoxyadenosine [periplasm] | several | - | ECO26_0443 | -
DCYTtex: deoxycytidine transport via diffusion (extracellular to periplasm) | Deoxycytidine [extracellular space] <=> Deoxycytidine [periplasm] | several | - | ECO26_0443 | -
DDCAtexi: Fatty acid (dodecanoate) transport via facilitated irreversible diffusion (extracellular to periplasm) | Dodecanoate (n-C12:0) [extracellular space] => Dodecanoate (n-C12:0) [periplasm] | several | - | ECO26_3331 | -
DOXRBCNtpp: Doxorubicin transport via TolC system | H+ [periplasm] + doxorubicin [periplasm] => H+ [cytosol] + doxorubicin [extracellular space] | several | - | ECO26_0497 and ECO26_3513 and ECO26_4136 | -
DURItex: deoxyuridine transport via diffusion (extracellular to periplasm) | Deoxyuridine [extracellular space] <=> Deoxyuridine [periplasm] | several | - | ECO26_0443 | -
FE3DCITtonex: ferric-dicitrate transport via ton system (extracellular) | H+ [periplasm] + Fe(III)dicitrate [extracellular space] => Fe(III)dicitrate [periplasm] + H+ [cytosol] | several | - | ECO26_5459 and (ECO26_1764 and ECO26_4111 and ECO26_4112) | -
FE3DHBZStonex: ferric 2,3-dihydroxybenzoylserine transport via ton system (extracellular) | H+ [periplasm] + ferric 2,3-dihydroxybenzoylserine [extracellular space] => H+ [cytosol] + ferric 2,3-dihydroxybenzoylserine [periplasm] | several | - | (ECO26_0932 and (ECO26_1764 and ECO26_4111 and ECO26_4112)) or (ECO26_3067 and (ECO26_1764 and ECO26_4111 and ECO26_4112)) | -
FE3HOXtonex: Fe(III)hydroxamine transport via ton system (extracellular) | Fe(III)hydroxamate [extracellular space] + H+ [periplasm] => H+ [cytosol] + Fe(III)hydroxamate [periplasm] | several | - | ECO26_0153 and (ECO26_1764 and ECO26_4111 and ECO26_4112) | -
FECRMtonex: ferrichrome transport via ton system (extracellular) | H+ [periplasm] + Ferrichrome [extracellular space] => Ferrichrome [periplasm] + H+ [cytosol] | several | - | ECO26_0153 and (ECO26_1764 and ECO26_4111 and ECO26_4112) | -
FEENTERtonex: Fe-enterobactin transport via ton system (extracellular) | H+ [periplasm] + Fe-enterobactin [extracellular space] => Fe-enterobactin [periplasm] + H+ [cytosol] | several | - | ECO26_0658 and (ECO26_1764 and ECO26_4111 and ECO26_4112) | -
FEOXAMtonex: ferroxamine transport via ton system (extracellular) | H+ [periplasm] + ferroxamine [extracellular space] => H+ [cytosol] + ferroxamine [periplasm] | several | - | ECO26_0153 and (ECO26_1764 and ECO26_4111 and ECO26_4112) | -
FUSAtpp: Fusidic acid transport via TolC system | H+ [periplasm] + fusidic acid [periplasm] => fusidic acid [extracellular space] + H+ [cytosol] | several | - | ECO26_0497 and ECO26_3513 and ECO26_4136 | -
GLCtexi: D-glucose transport via diffusion (extracellular to periplasm) irreversible | D-Glucose [extracellular space] => D-Glucose [periplasm] | several | - | ECO26_5151 | -
GUAtex: Guanine transport via diffusion (extracellular to periplasm) | Guanine [extracellular space] <=> Guanine [periplasm] | several | - | ECO26_0443 | -
HDCAtexi: Hexadecanoate transport via facilitated irreversible diffusion (extracellular to periplasm) | Hexadecanoate (n-C16:0) [extracellular space] => Hexadecanoate (n-C16:0) [periplasm] | several | - | ECO26_3331 | -
HDCEAtexi: Hexadecenoate transport via facilitated irreversible diffusion (extracellular to periplasm) | Hexadecenoate (n-C16:1) [extracellular space] => Hexadecenoate (n-C16:1) [periplasm] | several | - | ECO26_3331 | -
INStex: inosine transport via diffusion (extracellular to periplasm) | Inosine [extracellular space] <=> Inosine [periplasm] | several | - | ECO26_0443 | -
MALTHXtexi: maltohexaose transport via diffusion (extracellular to periplasm) irreversible | Maltohexaose [extracellular space] => Maltohexaose [periplasm] | several | - | ECO26_5151 | -
MALTPTtexi: maltopentaoseMaltotriose transport via diffusion (extracellular to periplasm) irreversible | Maltopentaose [extracellular space] => Maltopentaose [periplasm] | several | - | ECO26_5151 | -
MALTTRtexi: Maltotriose transport via diffusion (extracellular to periplasm) irreversible | Maltotriose [extracellular space] => Maltotriose [periplasm] | several | - | ECO26_5151 | -
MALTTTRtexi: maltotetraoseMaltotriose transport via diffusion (extracellular to periplasm) irreversible | Maltotetraose [extracellular space] => Maltotetraose [periplasm] | several | - | ECO26_5151 | -
MALTtexi: maltoseMaltotriose transport via diffusion (extracellular to periplasm) irreversible | Maltose [extracellular space] => Maltose [periplasm] | several | - | ECO26_5151 | -
MINCYCtpp: Minocycline transport via TolC system | H+ [periplasm] + minocycline [periplasm] => minocycline [extracellular space] + H+ [cytosol] | several | - | ECO26_0497 and ECO26_3513 and ECO26_4136 | -
MINOHPtexi: myo-inositol phosphate transport via diffusion (extracellular to periplasm) | myo-Inositol hexakisphosphate [extracellular space] => myo-Inositol hexakisphosphate [periplasm] | several | - | - | -
OCDCAtexi: Octadecanoate transport via facilitated irreversible diffusion (extracellular to periplasm) | octadecanoate (n-C18:0) [extracellular space] => octadecanoate (n-C18:0) [periplasm] | several | - | ECO26_3331 | -
OCDCEAtexi: Octadecenoate (n-C18:1) transport via facilitated irreversible diffusion (extracellular to periplasm) | octadecenoate (n-C18:1) [extracellular space] => octadecenoate (n-C18:1) [periplasm] | several | - | ECO26_3331 | -
PHEMEtiex: protoheme transport irreversible out via diffusion (periplasm to extracellular) | Protoheme [periplasm] => Protoheme [extracellular space] | several | - | - | -
TTDCAtexi: Tetradecanoate transport via facilitated irreversible diffusion (extracellular to periplasm) | tetradecanoate (n-C14:0) [extracellular space] => tetradecanoate (n-C14:0) [periplasm] | several | - | ECO26_3331 | -
TTDCEAtexi: Tetradecenoate transport via facilitated irreversible diffusion (extracellular to periplasm) | tetradecenoate (n-C14:1) [extracellular space] => tetradecenoate (n-C14:1) [periplasm] | several | - | ECO26_3331 | -
TTRCYCtpp: Tetracycline transport via TolC system | H+ [periplasm] + tetracycline [periplasm] => tetracycline [extracellular space] + H+ [cytosol] | several | - | ECO26_0497 and ECO26_3513 and ECO26_4136 | -
URItex: uridine transport via diffusion (extracellular to periplasm) | Uridine [extracellular space] <=> Uridine [periplasm] | several | - | ECO26_0443 | -
HPAtex: 4-hydroxyphenylacetate transport via diffusion (extracellular to periplasm) | 4-Hydroxyphenylacetate [extracellular space] <=> 4-Hydroxyphenylacetate [periplasm] | several | - | ECO26_0297 or ECO26_1056 or ECO26_1980 or ECO26_3142 | -
NOVBCNtex: Novobiocin transport via diffusion (extracellular to periplasm) | novobiocin [extracellular space] <=> novobiocin [periplasm] | several | - | none (spontaneous) | -
NOVBCNtpp: Novobiocin transport via TolC system | H+ [periplasm] + novobiocin [periplasm] => H+ [cytosol] + novobiocin [extracellular space] | several | - | ECO26_0497 and ECO26_3513 and ECO26_4136 | -
RFAMPtex: Rifampin transport via diffusion (extracellular to periplasm) | rifampin [extracellular space] <=> rifampin [periplasm] | several | - | none (spontaneous) | -
RFAMPtpp: Rifampin transport via TolC system | H+ [periplasm] + rifampin [periplasm] => H+ [cytosol] + rifampin [extracellular space] | several | - | ECO26_0497 and ECO26_3513 and ECO26_4136 | -